One subsystem of 1235997.0 (lanl/friendlyNets), a genome-scale metabolic model of Hydrobacter penzbergensis: 4 reactions and 4 genes.
The model file names no subsystems; reactions are grouped by the subsystem or pathway that their identifiers have in BiGG, VMH, KEGG or MetaCyc, so a group may be only a fragment of its pathway.

1. ammonium-hydroxide:NADP+ oxidoreductase, EC 1.6.6.-, 1.7.1.15, 1.7.1.4
   3 NADH + 5 H+ + Nitrite -> 2 H2O + 3 NAD + NH3  (cytosol)
   Genes: SDW63597.1 and SDW63496.1 and SDW63525.1

2. carbonate hydro-lyase (carbon-dioxide-forming), EC 4.2.1.1
   H+ + H2CO3 <-> H2O + CO2  (cytosol)
   Genes: SDX16450.1

3. Nitrite reductase (NAD(P)H), EC 1.7.1.4
   3 NADPH + 5 H+ + Nitrite -> 2 H2O + 3 NADP + NH3  (cytosol)
   Genes: SDW63525.1 or SDW63496.1

4. carbamate hydro-lyase, EC 3.5.1.110, 4.2.1.104
   Carbamate + 2 H+ -> CO2 + NH3  (cytosol)

Subsystem: Nitrogen metabolism